A KEGG organism pathway
Organism: Brachybacterium sp. NBEC-018 (Prokaryotes > Bacteria > Actinomycetota > Brachybacterium)
Projected from a reference pathway through KEGG orthologs, so not all of it need apply to this organism.
Only part of this genome's gene assignments is listed here.

Reactions:
- L-Tyrosine => L-Tyrosyl-tRNA(Tyr). ATP + L-Tyrosine + tRNA(Tyr) <=> AMP + Diphosphate + L-Tyrosyl-tRNA(Tyr) (R02918, EC 6.1.1.1). Catalysed by tyrosyl-tRNA synthetase: tyrS (NLU66_08785).
- L-Alanine => L-Alanyl-tRNA. ATP + L-Alanine + tRNA(Ala) <=> AMP + Diphosphate + L-Alanyl-tRNA (R03038, EC 6.1.1.7). Catalysed by alanyl-tRNA synthetase: alaS (NLU66_11720).
- L-Arginine => L-Arginyl-tRNA(Arg). ATP + L-Arginine + tRNA(Arg) <=> AMP + Diphosphate + L-Arginyl-tRNA(Arg) (R03646, EC 6.1.1.19). Catalysed by arginyl-tRNA synthetase: argS (NLU66_17220).
- L-Asparaginyl-tRNA(Asn) => L-Aspartyl-tRNA(Asn). L-Asparaginyl-tRNA(Asn) + L-Glutamate + Orthophosphate + ADP <=> L-Aspartyl-tRNA(Asn) + L-Glutamine + ATP + H2O (R04212, EC 6.3.5.6). Catalysed by aspartyl-tRNA(Asn)/glutamyl-tRNA(Gln) amidotransferase subunit A: gatA (NLU66_10165); aspartyl-tRNA(Asn)/glutamyl-tRNA(Gln) amidotransferase subunit B: gatB (NLU66_10170); aspartyl-tRNA(Asn)/glutamyl-tRNA(Gln) amidotransferase subunit C: gatC (NLU66_10160).
- L-Cysteine => L-Cysteinyl-tRNA(Cys). ATP + L-Cysteine + tRNA(Cys) <=> AMP + Diphosphate + L-Cysteinyl-tRNA(Cys) (R03650, EC 6.1.1.16). Catalysed by cysteinyl-tRNA synthetase: cysS (NLU66_13815).
- Glutaminyl-tRNA => L-Glutamyl-tRNA(Gln). Glutaminyl-tRNA + L-Glutamate + Orthophosphate + ADP <=> L-Glutamyl-tRNA(Gln) + L-Glutamine + ATP + H2O (R03905, EC 6.3.5.7). Catalysed by aspartyl-tRNA(Asn)/glutamyl-tRNA(Gln) amidotransferase subunit A: gatA; aspartyl-tRNA(Asn)/glutamyl-tRNA(Gln) amidotransferase subunit B: gatB; aspartyl-tRNA(Asn)/glutamyl-tRNA(Gln) amidotransferase subunit C: gatC.
- L-Histidine => L-Histidyl-tRNA(His). ATP + L-Histidine + tRNA(His) <=> AMP + Diphosphate + L-Histidyl-tRNA(His) (R03655, EC 6.1.1.21). Catalysed by histidyl-tRNA synthetase: hisS (NLU66_12990).
- L-Isoleucine => L-Isoleucyl-tRNA(Ile). ATP + L-Isoleucine + tRNA(Ile) <=> AMP + Diphosphate + L-Isoleucyl-tRNA(Ile) (R03656, EC 6.1.1.5). Catalysed by isoleucyl-tRNA synthetase: ileS (NLU66_15175).
- L-Leucine => L-Leucyl-tRNA. ATP + L-Leucine + tRNA(Leu) <=> AMP + Diphosphate + L-Leucyl-tRNA (R03657, EC 6.1.1.4). Catalysed by leucyl-tRNA synthetase: leuS (NLU66_13885).
- L-Lysine => L-Lysyl-tRNA. ATP + L-Lysine + tRNA(Lys) <=> AMP + Diphosphate + L-Lysyl-tRNA (R03658, EC 6.1.1.6). Catalysed by lysyl-tRNA synthetase, class II: lysX (NLU66_04065), lysS (NLU66_13720).
- L-Methionine => L-Methionyl-tRNA. ATP + L-Methionine + tRNA(Met) <=> AMP + Diphosphate + L-Methionyl-tRNA (R03659, EC 6.1.1.10). Catalysed by methionyl-tRNA synthetase: metG (NLU66_11145).
- L-Methionyl-tRNA + 10-Formyltetrahydrofolate <=> Tetrahydrofolate + N-Formylmethionyl-tRNA (R03940, EC 2.1.2.9). Catalysed by methionyl-tRNA formyltransferase: fmt (NLU66_11835).
- L-Phenylalanine => L-Phenylalanyl-tRNA(Phe). ATP + L-Phenylalanine + tRNA(Phe) <=> AMP + Diphosphate + L-Phenylalanyl-tRNA(Phe) (R03660, EC 6.1.1.20). Catalysed by phenylalanyl-tRNA synthetase alpha chain: pheS (NLU66_08705); phenylalanyl-tRNA synthetase beta chain: pheT (NLU66_08710).
- L-Serine => L-Seryl-tRNA(Ser). ATP + L-Serine + tRNA(Ser) <=> AMP + Diphosphate + L-Seryl-tRNA(Ser) (R03662, EC 6.1.1.11). Catalysed by seryl-tRNA synthetase: serS (NLU66_17100).
- L-Threonine => L-Threonyl-tRNA(Thr). ATP + L-Threonine + tRNA(Thr) <=> AMP + Diphosphate + L-Threonyl-tRNA(Thr) (R03663, EC 6.1.1.3). Catalysed by threonyl-tRNA synthetase: thrS (NLU66_13060).
- L-Tryptophan => L-Tryptophanyl-tRNA(Trp). ATP + L-Tryptophan + tRNA(Trp) <=> AMP + Diphosphate + L-Tryptophanyl-tRNA(Trp) (R03664, EC 6.1.1.2). Catalysed by tryptophanyl-tRNA synthetase: trpS (NLU66_14020).
- L-Valine => L-Valyl-tRNA(Val). ATP + L-Valine + tRNA(Val) <=> AMP + Diphosphate + L-Valyl-tRNA(Val) (R03665, EC 6.1.1.9). Catalysed by valyl-tRNA synthetase: valS (NLU66_15310).
- L-Aspartate => L-Aspartyl-tRNA(Asp). tRNA(Asp) + L-Aspartate + ATP <=> L-Aspartyl-tRNA(Asp) + Diphosphate + AMP (R05577, EC 6.1.1.12). Catalysed by aspartyl-tRNA synthetase: aspS (NLU66_12975).
- L-Glutamate => L-Glutamyl-tRNA(Glu). tRNA(Glu) + L-Glutamate + ATP <=> L-Glutamyl-tRNA(Glu) + Diphosphate + AMP (R05578, EC 6.1.1.17). Catalysed by glutamyl-tRNA synthetase: gluQRS (NLU66_02040), gltX (NLU66_10335).
- L-Serine => L-Seryl-tRNA(Sec). ATP + L-Serine + tRNA(Sec) <=> AMP + Diphosphate + L-Seryl-tRNA(Sec) (R08218, EC 6.1.1.11). Catalysed by seryl-tRNA synthetase: serS.
- L-Seryl-tRNA(Sec) => L-Selenocysteinyl-tRNA(Sec). L-Seryl-tRNA(Sec) + Selenophosphoric acid <=> L-Selenocysteinyl-tRNA(Sec) + Orthophosphate (R08219, EC 2.9.1.1). Catalysed by L-seryl-tRNA(Ser) seleniumtransferase: selA (NLU66_15335).

Other genes on the map:
- NLU66_02975: tRNA-Ile [K14227]
- NLU66_12210: tRNA-Pro [K14232]

The pathway described above: Aminoacyl-tRNA biosynthesis - Brachybacterium sp. NBEC-018
KEGG pathway brha00970
Class: Genetic Information Processing > Translation
